KBase model GCF_000091125.1: Purine metabolism
Organism: Sphingobium indicum UT26S
37 reactions and 37 genes.
The model file names no subsystems; reactions are grouped by the subsystem or pathway that their identifiers have in BiGG, VMH, KEGG or MetaCyc, so a group may be only a fragment of its pathway.

1. hypoxanthine:NAD+ oxidoreductase (rxn01297_c0), EC 1.17.1.4
   H2O + NAD + HYXN <=> NADH + H+ + XAN  (cytosol)
   Genes: SJA_RS15890
   KEGG R01768

2. xanthine:NAD+ oxidoreductase (rxn01522_c0), EC 1.1.1.204, 1.17.1.4
   H2O + NAD + XAN => NADH + H+ + Urate  (cytosol)
   Genes: SJA_RS15890
   KEGG R02103

3. guanosine-3',5'-bis(diphosphate) 3'-diphosphohydrolase (rxn00242_c0), EC 3.1.7.2
   H2O + Guanosine 3',5'-bis(diphosphate) => PPi + GDP  (cytosol)
   Genes: SJA_RS13935
   KEGG R00336

4. ATP:AMP phosphotransferase (rxn00097_c0), EC 2.7.4.3
   ATP + AMP + H+ <=> 2 ADP  (cytosol)
   Genes: SJA_RS03065
   KEGG R00127

5. AMP phosphoribohydrolase (rxn00131_c0), EC 3.2.2.4
   H2O + AMP <=> ribose-5-phosphate + Adenine  (cytosol)
   Genes: SJA_RS07995
   KEGG R00182

6. AMP:diphosphate phospho-D-ribosyltransferase (rxn00139_c0), EC 2.4.2.7, 2.4.2.8
   PRPP + Adenine => PPi + AMP + H+  (cytosol)
   Genes: SJA_RS14430
   KEGG R00190

7. 1-(5-Phospho-D-ribosyl)-5-amino-4-imidazolecarboxylate carboxy-lyase (rxn02938_c0), EC 4.1.1.21
   H+ + 5'-Phosphoribosyl-4-carboxy-5-aminoimidazole => CO2 + AIR  (cytosol)
   Genes: (purE [SJA_RS10870] and SJA_RS10865) or SJA_RS10865 or purE [SJA_RS10870]
   KEGG R04209

8. 2-(Formamido)-N1-(5-phosphoribosyl)acetamidine cyclo-ligase (ADP-forming) (rxn02937_c0), EC 6.3.3.1
   ATP + 5'-Phosphoribosylformylglycinamidine <=> ADP + Phosphate + H+ + AIR  (cytosol)
   Genes: purM [SJA_RS13820]
   KEGG R04208

9. rxn04457 (rxn04457_c0)
   5-Hydroxy-2-oxo-4-ureido-2,5-dihydro-1H-imidazole-5-carboxylate => CO2 + (R)-Allantoin  (cytosol)
   KEGG R06605

10. 5-phosphoribosylamine:diphosphate phospho-alpha-D-ribosyltransferase (glutamate-amidating) (rxn00790_c0), EC 2.4.2.14
   H2O + L-Glutamine + PRPP => PPi + L-Glutamate + H+ + 5-Phosphoribosylamine  (cytosol)
   Genes: purF [SJA_RS08320]
   KEGG R01072

11. 5-Phospho-D-ribosylamine:glycine ligase (ADP-forming) (rxn02895_c0), EC 6.3.4.13
   ATP + Glycine + 5-Phosphoribosylamine => ADP + Phosphate + H+ + GAR  (cytosol)
   Genes: purD [SJA_RS16275]
   KEGG R04144

12. 10-Formyltetrahydrofolate:5'-phosphoribosylglycinamide formyltransferase (rxn03004_c0), EC 2.1.2.2
   10-Formyltetrahydrofolate + GAR <=> H+ + Tetrahydrofolate + N-Formyl-GAR  (cytosol)
   Genes: purN [SJA_RS13825]
   KEGG R04325

13. 10-Formyltetrahydrofolate:5'-phosphoribosyl-5-amino-4-imidazolecarboxamide formyltransferase (rxn03137_c0), EC 2.1.2.3
   10-Formyltetrahydrofolate + AICAR <=> Tetrahydrofolate + FAICAR  (cytosol)
   Genes: purH [SJA_RS01465]
   KEGG R04560

14. IMP 1,2-hydrolase (decyclizing) (rxn00832_c0), EC 2.1.2.3, 3.5.4.10
   H2O + IMP <=> FAICAR  (cytosol)
   Genes: purH [SJA_RS01465]
   KEGG R01127

15. 5'-Phosphoribosylformylglycinamide:L-glutamine amido-ligase (ADP-forming) (rxn03084_c0), EC 6.3.5.3
   H2O + ATP + L-Glutamine + N-Formyl-GAR => ADP + Phosphate + L-Glutamate + H+ + 5'-Phosphoribosylformylglycinamidine  (cytosol)
   Genes: purQ [SJA_RS06925] and purS [SJA_RS06930] and purL [SJA_RS15800]
   KEGG R04463

16. ATP:GDP phosphotransferase (rxn00237_c0), EC 2.7.4.6
   ATP + GDP <=> ADP + GTP  (cytosol)
   Genes: ndk [SJA_RS12110]
   KEGG R00330

17. IMP:L-aspartate ligase (GDP-forming) (rxn00838_c0), EC 6.3.4.4
   GTP + L-Aspartate + IMP => Phosphate + GDP + 2 H+ + Adenylosuccinate  (cytosol)
   Genes: SJA_RS00885
   KEGG R01135

18. N6-(1,2-dicarboxyethyl)AMP AMP-lyase (fumarate-forming) (rxn00800_c0), EC 4.3.2.2
   Adenylosuccinate <=> AMP + Fumarate  (cytosol)
   Genes: purB [SJA_RS06080]
   KEGG R01083

19. 1-(5'-Phosphoribosyl)-5-amino-4-(N-succinocarboxamide)-imidazole AMP-lyase (rxn03136_c0), EC 4.3.2.2
   SAICAR <=> H+ + Fumarate + AICAR  (cytosol)
   Genes: purB [SJA_RS06080]
   KEGG R04559

20. ATP:(d)GMP phosphotransferase (rxn01509_c0), EC 2.7.4.12, 2.7.4.8
   ATP + H+ + dGMP <=> ADP + dGDP  (cytosol)
   Genes: gmk [SJA_RS07355]
   KEGG R02090

21. ATP:dGDP phosphotransferase (rxn01353_c0), EC 2.7.4.6
   ATP + dGDP <=> ADP + dGTP  (cytosol)
   Genes: ndk [SJA_RS12110]
   KEGG R01857

22. dGTP triphosphohydrolase (rxn01352_c0), EC 3.1.5.1
   H2O + dGTP <=> Deoxyguanosine + Triphosphate  (cytosol)
   Genes: SJA_RS13225
   KEGG R01856

23. 1-(5-Phosphoribosyl)-5-amino-4-carboxyimidazole:L-aspartate ligase (ADP-forming) (rxn03147_c0), EC 6.3.2.6
   ATP + L-Aspartate + 5'-Phosphoribosyl-4-carboxy-5-aminoimidazole => ADP + Phosphate + H+ + SAICAR  (cytosol)
   Genes: purC [SJA_RS06940]
   KEGG R04591

24. ATP:IDP phosphotransferase (rxn00515_c0), EC 2.7.4.6
   ATP + IDP <=> ADP + ITP  (cytosol)
   Genes: ndk [SJA_RS12110]
   KEGG R00722

25. ADPribose ribophosphohydrolase (rxn00775_c0), EC 3.6.1.-, 3.6.1.13, 3.6.1.21
   H2O + ADPribose => AMP + 2 H+ + ribose-5-phosphate  (cytosol)
   Genes: SJA_RS04860
   KEGG R01054_C00117xC03736

26. 2'-Deoxyadenosine 5'-diphosphate:oxidized-thioredoxin 2'-oxidoreductase (rxn05231_c0), EC 1.17.4.1
   ADP + trdrd => H2O + dADP + trdox  (cytosol)
   Genes: SJA_RS15215 or SJA_RS15205
   KEGG R02017

27. ATP:dAMP phosphotransferase (rxn01127_c0), EC 2.7.4.11, 2.7.4.3
   ATP + H+ + dAMP <=> ADP + dADP  (cytosol)
   Genes: SJA_RS03065
   KEGG R01547

28. ATP:dADP phosphotransferase (rxn00839_c0), EC 2.7.4.6
   ATP + dADP <=> ADP + dATP  (cytosol)
   Genes: ndk [SJA_RS12110]
   KEGG R01137

29. ATP:sulfate adenylyltransferase (rxn00379_c0), EC 2.7.7.4
   ATP + Sulfate <=> PPi + APS  (cytosol)
   Genes: cysD [SJA_RS16940] or cysN [SJA_RS16935]
   KEGG R00529

30. ATP:adenylylsulfate 3'-phosphotransferase (rxn00361_c0), EC 2.7.1.25
   ATP + APS <=> ADP + 3-phosphoadenylylsulfate + H+  (cytosol)
   Genes: cysN [SJA_RS16935]
   KEGG R00509

31. ATP:GTP 3'-diphosphotransferase (rxn00303_c0), EC 2.7.6.5
   ATP + GTP <=> AMP + 2 H+ + Guanosine 5'-triphosphate,3'-diphosphate  (cytosol)
   Genes: SJA_RS13935
   KEGG R00429

32. ATP diphosphate-lyase (cyclizing; 3',5'-cyclic-AMP-forming) (rxn00065_c0), EC 4.6.1.1
   ATP => PPi + H+ + cAMP  (cytosol)
   Genes: SJA_RS18165 or SJA_RS18165
   KEGG R00089

33. Urea amidohydrolase (rxn00101_c0), EC 3.5.1.5
   H2O + 2 H+ + Urea => CO2 + 2 NH3  (cytosol)
   Genes: (SJA_RS04410 and ureC [SJA_RS04400] and SJA_RS04405) or (ureG [SJA_RS04385] and SJA_RS04395 and SJA_RS04415 and SJA_RS04390)
   KEGG R00131

34. IMP:NAD+ oxidoreductase (rxn00834_c0), EC 1.1.1.205
   H2O + NAD + IMP <=> NADH + H+ + XMP  (cytosol)
   Genes: guaB [SJA_RS12160] and SJA_RS00330
   KEGG R01130

35. Xanthosine-5'-phosphate:L-glutamine amido-ligase (AMP-forming) (rxn00917_c0), EC 6.3.5.2
   H2O + ATP + L-Glutamine + XMP => PPi + AMP + L-Glutamate + 3 H+ + GMP  (cytosol)
   Genes: guaA [SJA_RS02705]
   KEGG R01231

36. ATP:GMP phosphotransferase (rxn00239_c0), EC 2.7.4.8
   ATP + H+ + GMP <=> ADP + GDP  (cytosol)
   Genes: gmk [SJA_RS07355]
   KEGG R00332

37. 2'-Deoxyguanosine 5'-diphosphate:oxidized-thioredoxin 2'-oxidoreductase (rxn05233_c0), EC 1.17.4.1
   GDP + trdrd => H2O + dGDP + trdox  (cytosol)
   Genes: SJA_RS15215 or SJA_RS15205
   KEGG R02019

Genes: purB, SJA_RS15890, cysN, SJA_RS13935, SJA_RS03065, SJA_RS07995, purE, SJA_RS10865, guaA, SJA_RS14430, purF, ndk, SJA_RS00885, SJA_RS13225, gmk, purC, purH, SJA_RS04860, purD, SJA_RS15215, SJA_RS15205, cysD, SJA_RS18165, SJA_RS04410, ureC, SJA_RS04405, ureG, SJA_RS04395, SJA_RS04415, SJA_RS04390, purM, guaB, SJA_RS00330, purQ, purS, purL, purN